Glycine, serine and threonine metabolism in Lentilactobacillus parabuchneri
Subsystem of Lactobacillus parabuchneri strain FAM23279 (Tjmoutinho/Lactobacillus), a genome-scale metabolic model of Lentilactobacillus parabuchneri. It holds 17 reactions and 27 genes.
The model file names no subsystems; reactions are grouped by the subsystem or pathway that their identifiers have in BiGG, VMH, KEGG or MetaCyc, so a group may be only a fragment of its pathway.

1. ATP:L-aspartate 4-phosphotransferase (rxn00337_c), EC 2.7.2.4
   ATP + L-Aspartate ⇌ ADP + 4-Phospho-L-aspartate  (cytosol)
   Genes: (152331_._31_._peg_._1011 or 152331_._31_._peg_._1349) or 152331_._31_._peg_._1578

2. L-Aspartate-4-semialdehyde:NADP+ oxidoreductase (phosphorylating) (rxn01643_c), EC 1.2.1.11
   NADPH + H+ + 4-Phospho-L-aspartate → NADP + Phosphate + L-Aspartate4-semialdehyde  (cytosol)
   Genes: 152331_._31_._peg_._1357 or 152331_._31_._peg_._1357

3. L-Homoserine:NAD+ oxidoreductase (rxn01301_c), EC 1.1.1.3
   NAD + L-Homoserine ⇌ NADH + H+ + L-Aspartate4-semialdehyde  (cytosol)
   Genes: 152331_._31_._peg_._1010 or 152331_._31_._peg_._1010

4. L-Homoserine:NADP+ oxidoreductase (rxn01302_c), EC 1.1.1.3
   NADP + L-Homoserine ⇌ NADPH + H+ + L-Aspartate4-semialdehyde  (cytosol)
   Genes: 152331_._31_._peg_._1010 or 152331_._31_._peg_._1010

5. ATP:(R)-glycerate 3-phosphotransferase (rxn01102_c), EC 2.7.1.31
   ATP + Glycerate ⇌ ADP + H+ + 3-Phosphoglycerate  (cytosol)
   Genes: 152331_._31_._peg_._950

6. 3-Phospho-D-glycerate:NAD+ 2-oxidoreductase (rxn01101_c), EC 1.1.1.95
   NAD + 3-Phosphoglycerate ⇌ NADH + H+ + 3-Phosphonooxypyruvate  (cytosol)
   Genes: 152331_._31_._peg_._1230 or 152331_._31_._peg_._142 or 152331_._31_._peg_._1729 or 152331_._31_._peg_._1888 or 152331_._31_._peg_._326 or 152331_._31_._peg_._691

7. 3-Phosphoserine:2-oxoglutarate aminotransferase (rxn02914_c), EC 2.6.1.52
   2-Oxoglutarate + phosphoserine ⇌ L-Glutamate + 3-Phosphonooxypyruvate  (cytosol)
   Genes: 152331_._31_._peg_._690

8. D-Glycerate:NADP+ 2-oxidoreductase (rxn01013_c), EC 1.1.1.79, 1.1.1.81
   NADP + Glycerate ⇌ NADPH + H+ + Hydroxypyruvate  (cytosol)
   Genes: 152331_._31_._peg_._776 or 152331_._31_._peg_._776

9. D-Glycerate:NAD+ 2-oxidoreductase (rxn01011_c), EC 1.1.1.26, 1.1.1.29, 1.1.1.81
   NAD + Glycerate ⇌ NADH + H+ + Hydroxypyruvate  (cytosol)
   Genes: 152331_._31_._peg_._776 or 152331_._31_._peg_._776 or 152331_._31_._peg_._776

10. ATP:L-homoserine O-phosphotransferase (rxn01300_c), EC 2.7.1.39
   ATP + L-Homoserine ⇌ ADP + H+ + O-Phospho-L-homoserine  (cytosol)
   Genes: 152331_._31_._peg_._1008 or 152331_._31_._peg_._1855

11. O-phospho-L-homoserine phosphate-lyase (adding water;L-threonine-forming) (rxn01069_c), EC 4.2.3.1, 4.2.99.2
   H2O + O-Phospho-L-homoserine → Phosphate + L-Threonine  (cytosol)
   Genes: 152331_._31_._peg_._1009

12. rxn12191 (rxn12191_c), EC 1.1.1.-, 1.1.1.1
   NADP + Choline ⇌ NADPH + H+ + Betaine aldehyde  (cytosol)
   Genes: 152331_._31_._peg_._1182 or 152331_._31_._peg_._141 or 152331_._31_._peg_._1554 or 152331_._31_._peg_._1943 or 152331_._31_._peg_._2072

13. choline dehydrogenase (rxn10770_c), EC 1.1.1.1
   NAD + Choline ⇌ NADH + H+ + Betaine aldehyde  (cytosol)
   Genes: 152331_._31_._peg_._1182 or 152331_._31_._peg_._141 or 152331_._31_._peg_._1554 or 152331_._31_._peg_._1943 or 152331_._31_._peg_._2072

14. D-serine ammonia-lyase (rxn00166_c), EC 4.3.1.18
   D-Serine → NH3 + Pyruvate  (cytosol)
   Genes: 152331_._31_._peg_._1060

15. 5,10-Methylenetetrahydrofolate:glycine hydroxymethyltransferase (rxn00692_c), EC 2.1.2.1
   H2O + Glycine + 5-10-Methylenetetrahydrofolate ⇌ L-Serine + Tetrahydrofolate  (cytosol)
   Genes: 152331_._31_._peg_._96

16. L-serine hydro-lyase [adding 1-C-(indol-3-yl)glycerol 3-phosphate; L-tryptophan and glyceraldehyde-3-phosphate-forming] (rxn01964_c), EC 4.2.1.20
   L-Serine + Indoleglycerol phosphate → H2O + L-Tryptophan + Glyceraldehyde3-phosphate  (cytosol)
   Genes: 152331_._31_._peg_._1112 and 152331_._31_._peg_._1113

17. S-aminomethyldihydrolipoylprotein:(6S)-tetrahydrofolate aminomethyltransferase (ammonia-forming) (rxn06600_c), EC 2.1.2.10
   Tetrahydrofolate + S-Aminomethyldihydrolipoylprotein → NH3 + 5-10-Methylenetetrahydrofolate + Dihydrolipolprotein  (cytosol)
   Genes: 152331_._31_._peg_._576